Amino acids and related molecules in an organism or community that the file does not name
Subsystem of SRR9275175.asm1 (Gibbons-Lab/2021_microbiome_course_data), a genome-scale metabolic model of an organism or community that the file does not name. It holds 17 reactions and 13 genes.
The model file names no subsystems; reactions are grouped by the subsystem or pathway that their identifiers have in BiGG, VMH, KEGG or MetaCyc, so a group may be only a fragment of its pathway.

1. Tetrahydrodipicolinate acetyltransferase (APATi), EC 2.3.1.-, 2.3.1.89
   Acetyl-CoA + H2O + 2,3,4,5-Tetrahydrodipicolinate <=> N Acetyl L 2 amino 6 oxopimelate + Coenzyme A  (cytosol)
   Rhea 13085, 13086; KEGG R04364; MetaNetX MNXR95864

2. Acetyl L L diaminopimelate aminotransferase (APTA1i)
   N Acetyl L 2 amino 6 oxopimelate + L-Glutamate => N6 Acetyl LL 2 6 diaminopimelate + 2-Oxoglutarate  (cytosol)
   Genes: k141_24_12
   MetaNetX MNXR95903

3. N6 acetyl LL 2 6 diaminoheptanedioate amidohydrolase (ADPDA)
   N6 Acetyl LL 2 6 diaminopimelate + H2O <=> LL-2,6-Diaminoheptanedioate + Acetate  (cytosol)
   MetaNetX MNXR95477

4. Histidinol phosphate transaminase (HSTPTr), EC 2.6.1.9
   L-Glutamate + 3-(Imidazol-4-yl)-2-oxopropyl phosphate <=> 2-Oxoglutarate + L-Histidinol phosphate  (cytosol)
   Genes: k141_15_19
   Rhea 23744, 23745; KEGG R03243; MetaNetX MNXR95852

5. Dihydroxy acid dehydratase  2 3 dihydroxy 3 methylpentanoate (DHAD3)
   (R)-2,3-Dihydroxy-3-methylpentanoate => R 2 Oxo 3 methylpentanoate + H2O  (cytosol)
   Genes: k141_125_67
   MetaNetX MNXR97360

6. Isoleucine dehydrogenase (ILEDHr), EC 1.4.1.20, 1.4.1.9
   H2O + L-Isoleucine + Nicotinamide adenine dinucleotide <=> R 2 Oxo 3 methylpentanoate + H+ + Nicotinamide adenine dinucleotide - reduced + Ammonium  (cytosol)
   MetaNetX MNXR100816

7. Imidazole glycerol 3 phosphate synthase (IG3PS_1), EC 2.4.2.-, 4.1.3.-
   L-Glutamine + 5-[(5-phospho-1-deoxyribulos-1-ylamino)methylideneamino]-1-(5-phosphoribosyl)imidazole-4-carboxamide => 5-Amino-1-(5-Phospho-D-ribosyl)imidazole-4-carboxamide + D-erythro-1-(Imidazol-4-yl)glycerol 3-phosphate + L-Glutamate + H+  (cytosol)
   Genes: k141_106_128 or (k141_106_126 and k141_106_128)
   Rhea 24793, 24794; KEGG R04558; MetaNetX MNXR100811

8. Imidazoleglycerol phosphate dehydratase (IGPDH_1), EC 4.2.1.19
   D-erythro-1-(Imidazol-4-yl)glycerol 3-phosphate => H2O + 3-(Imidazol-4-yl)-2-oxopropyl phosphate  (cytosol)
   Genes: k141_15_20
   Rhea 11040, 11041; KEGG R03457; MetaNetX MNXR100813

9. Imidazolonepropionase (IZPN_1), EC 3.5.2.7
   4-Imidazolone-5-propanoate + H2O => N-Formimidoyl-L-glutamate  (cytosol)
   Genes: k141_46_72
   Rhea 23660, 23661; KEGG R02288; MetaNetX MNXR100896

10. L amino acid ligase  L glycine L glycine (LAAL1)
   ATP + 2 Glycine => ADP + Glycylglycine + H+ + Phosphate  (cytosol)
   Genes: k141_152_57
   MetaNetX MNXR100956

11. L methionine R oxide reductase  trdrd (METSR_R1)
   L methionine R oxide + Reduced thioredoxin => H2O + L-Methionine + Oxidized thioredoxin  (cytosol)
   MetaNetX MNXR101485

12. L methionine S oxide reductase  trdrd (METSR_S1), EC 1.8.4.13, 1.8.4.14
   L Methionine S oxide + Reduced thioredoxin => H2O + L-Methionine + Oxidized thioredoxin  (cytosol)
   Genes: k141_125_43
   KEGG R02025; MetaNetX MNXR101484

13. Phosphoribosyl AMP cyclohydrolase (PRAMPC_1), EC 3.5.4.19
   H2O + 1-(5-Phosphoribosyl)-AMP => 1-(5-Phosphoribosyl)-5-[(5-phosphoribosylamino)methylideneamino]imidazole-4-carboxamide  (cytosol)
   Genes: k141_106_129
   Rhea 20049, 20050; KEGG R04037; MetaNetX MNXR103154

14. Sulfinoalanine decarboxylase (SALADC2), EC 4.1.1.15, 4.1.1.29
   L-Cysteate + H+ => CO2 + Taurine  (cytosol)
   Rhea 25221, 25222; KEGG R01682; MetaNetX MNXR101032

15. O succinylhomoserine lyase  methanethiol (SHSL3), EC 4.2.99.9
   Methanethiol + O-Succinyl-L-homoserine => H+ + L-Methionine + Succinate  (cytosol)
   Genes: k141_59_29
   MetaNetX MNXR104383

16. Tryptophanase  L cysteine (TRPAS1), EC 4.4.1.1, 4.4.1.28, 4.4.1.8
   L-Cysteine + H2O => Hydrogen sulfide + Ammonium + Pyruvate  (cytosol)
   Genes: k141_41_30
   Rhea 24931, 24932; KEGG R00782; MetaNetX MNXR96994

17. 2 keto 4 methylthiobutyrate transamination (UNK5)
   2-keto-4-methylthiobutyrate + L-Aspartate => L-Methionine + Oxaloacetate  (cytosol)
   Genes: k141_156_65
   MetaNetX MNXR105129